One subsystem of Path2Models BMID000000141671, a genome-scale metabolic model of Streptococcus dysgalactiae subsp. equisimilis (strain GGS_124): 42 reactions and 39 genes.
The model assigns no subsystems; reactions are grouped by the KEGG pathway of their KEGG reaction, so a group may be only a fragment of its pathway. Arrows are two-way because the pipeline did not curate directions.

- D-fructofuranose 1,6-bisphosphate(4-) ⇌ D-glyceraldehyde 3-phosphate + glycerone phosphate in the intracellular. D-fructose-1,6-bisphosphate D-glyceraldehyde-3-phosphate-lyase (glycerone-phosphate-forming) (EC 4.1.2.13), encoded by SDEG_0308 or SDEG_0336.
- H(+) + NADH(2-) + 3-phosphonato-D-glyceroyl phosphate(4-) ⇌ D-glyceraldehyde 3-phosphate + NAD(+) + phosphate in the intracellular. D-glyceraldehyde-3-phosphate:NAD+ oxidoreductase (phosphorylating) (EC 1.2.1.12, 1.2.1.13, 1.2.1.59), encoded by SDEG_1936.
- glycerone phosphate ⇌ D-glyceraldehyde 3-phosphate in the intracellular. D-glyceraldehyde-3-phosphate aldose-ketose-isomerase (EC 5.3.1.1), encoded by SDEG_0309 or SDEG_0629.
- H2O + NADP(+) + D-glyceraldehyde 3-phosphate ⇌ 2 H(+) + 3-phospho-D-glycerate + NADPH in the intracellular. D-glyceraldehyde 3-phosphate:NADP+ oxidoreductase (EC 1.2.1.9), encoded by SDEG_1419.
- 3-phospho-D-glycerate ⇌ 2-phospho-D-glycerate in the intracellular. 2-Phospho-D-glycerate 2,3-phosphomutase (EC 5.4.2.1, 5.4.2.4), encoded by SDEG_0191 or SDEG_0199 or SDEG_0612 or SDEG_1387 or SDEG_1388 or SDEG_1389 or SDEG_1469 or SDEG_1833.
- H2O + phosphoenolpyruvate ⇌ 2-phospho-D-glycerate in the intracellular. 2-phospho-D-glycerate hydro-lyase (phosphoenolpyruvate-forming) (EC 4.2.1.11), encoded by SDEG_0704.
- 3-phosphonato-D-glyceroyl phosphate(4-) + ADP ⇌ 3-phospho-D-glycerate + ATP in the intracellular. ATP:3-phospho-D-glycerate 1-phosphotransferase (EC 2.7.2.3), encoded by SDEG_1934.
- 2 H(+) + 3-phospho-D-glycerate + 2 reduced ferredoxin ⇌ 2 oxidized ferredoxin + H2O + D-glyceraldehyde 3-phosphate in the intracellular. D-glyceraldehyde-3-phosphate:ferredoxin oxidoreductase (EC 1.2.7.5, 1.2.7.6), encoded by SDEG_1419.
- H(+) + 3-phosphonato-D-glyceroyl phosphate(4-) + NADPH ⇌ NADP(+) + D-glyceraldehyde 3-phosphate + phosphate in the intracellular. D-glyceraldehyde-3-phosphate:NADP+ oxidoreductase (phosphorylating) (EC 1.2.1.13, 1.2.1.59), encoded by SDEG_1936.
- H(+) + NADPH + acetaldehyde ⇌ ethanol + NADP(+) in the intracellular. Ethanol:NADP+ oxidoreductase (EC 1.1.1.1, 1.1.1.184, 1.1.1.191, 1.1.1.2, 1.1.1.21, 1.1.1.215, 1.1.1.263, 1.1.1.265, 1.1.1.283, 1.1.1.71, 1.1.1.72, 1.1.1.79, 1.1.1.91), encoded by SDEG_0061 or SDEG_0062.
- H(+) + NADH(2-) + acetaldehyde ⇌ ethanol + NAD(+) in the intracellular. ethanol:NAD+ oxidoreductase (EC 1.1.1.1, 1.1.1.6, 1.1.1.71, 1.1.1.78), encoded by SDEG_0061 or SDEG_0062.
- 2 H(+) + 2 ferrocytochrome c + acetaldehyde ⇌ 2 ferricytochrome c + ethanol in the intracellular. ethanol:cytochrome c oxidoreductase (EC 1.1.2.8), encoded by SDEG_0061 or SDEG_0062.
- 2 H(+) + 2 a reduced cytochrome cL + acetaldehyde ⇌ ethanol + 2 Cytochrome cL in the intracellular. ethanol:cytochrome c oxidoreductase (EC 1.1.2.7), encoded by SDEG_0061 or SDEG_0062.
- H(+) + NADH(2-) + pyruvate ⇌ (S)-lactate + NAD(+) in the intracellular. (S)-Lactate:NAD+ oxidoreductase (EC 1.1.1.27), encoded by SDEG_0911.
- H(+) + NADH(2-) + Enzyme N6-(lipoyl)lysine ⇌ dihydrolipoylprotein + NAD(+) in the intracellular. enzyme N6-(dihydrolipoyl)lysine:NAD+ oxidoreductase (EC 1.8.1.4), encoded by SDEG_1246 or SDEG_1248 or SDEG_1249 or SDEG_1250.
- dihydrolipoylprotein + acetyl-CoA(4-) ⇌ CoA + [Dihydrolipoyllysine-residue acetyltransferase] S-acetyldihydrolipoyllysine in the intracellular. acetyl-CoA:enzyme N6-(dihydrolipoyl)lysine S-acetyltransferase (EC 2.3.1.12), encoded by SDEG_1248 or SDEG_1246 or SDEG_1249 or SDEG_1250.
- H(+) + [Dihydrolipoyllysine-residue acetyltransferase] S-acetyldihydrolipoyllysine + Thiamine diphosphate ⇌ 2-Hydroxyethyl-ThPP + Enzyme N6-(lipoyl)lysine in the intracellular. R03270 (EC 1.2.4.1), encoded by SDEG_1249 or SDEG_1250 or SDEG_1246 or SDEG_1248.
- H(+) + H(+) + pyruvate + Thiamine diphosphate ⇌ CO(2) + 2-Hydroxyethyl-ThPP in the intracellular. pyruvate:thiamin diphosphate acetaldehydetransferase (decarboxylating) (EC 1.2.4.1, 2.2.1.6, 4.1.1.1), encoded by SDEG_1249 or SDEG_1250 or SDEG_1246 or SDEG_1248.
- H(+) + CO(2) + reduced ferredoxin + acetyl-CoA(4-) ⇌ CoA + oxidized ferredoxin + pyruvate in the intracellular. pyruvate:ferredoxin 2-oxidoreductase (CoA-acetylating) (EC 1.2.7.-, 1.2.7.1), encoded by SDEG_0175 or SDEG_1246 or SDEG_1248 or SDEG_1249 or SDEG_1250 or SDEG_1897.
- pyruvate + ATP ⇌ H(+) + ADP + phosphoenolpyruvate in the intracellular. ATP:pyruvate 2-O-phosphotransferase (EC 2.7.1.40), encoded by SDEG_1094 or SDEG_1223.
- CO(2) + ADP + phosphoenolpyruvate ⇌ ATP + oxaloacetate in the intracellular. ATP:oxaloacetate carboxy-lyase (transphosphorylating;phosphoenolpyruvate-forming) (EC 4.1.1.49), encoded by SDEG_0621.
- H(+) + oxaloacetate + GTP ⇌ CO(2) + GDP(2-) + phosphoenolpyruvate in the intracellular. GTP:oxaloacetate carboxy-lyase (adding GTP;phosphoenolpyruvate-forming) (EC 4.1.1.32), encoded by SDEG_0621.
- H(+) + CO(2) + phosphoenolpyruvate + IDP ⇌ ITP(3-) + oxaloacetate in the intracellular. ITP:oxaloacetate carboxy-lyase (adding ITP; phosphoenolpyruvate-forming) (EC 4.1.1.32, 4.1.1.49), encoded by SDEG_0621.
- H(+) + D-fructofuranose 1,6-bisphosphate(4-) + ADP ⇌ ATP + beta-D-fructofuranose 6-phosphate(2-) in the intracellular. ATP:D-fructose-6-phosphate 1-phosphotransferase (EC 2.7.1.11), encoded by SDEG_1095 or SDEG_0660.
- H2O + D-fructofuranose 1,6-bisphosphate(4-) ⇌ beta-D-fructofuranose 6-phosphate(2-) + phosphate in the intracellular. D-Fructose-1,6-bisphosphate 1-phosphohydrolase (EC 3.1.3.11), encoded by SDEG_0660 or SDEG_1095.
- beta-D-fructofuranose 6-phosphate(2-) ⇌ alpha-D-glucose 6-phosphate(2-) in the intracellular. alpha-D-Glucose 6-phosphate ketol-isomerase (EC 5.3.1.9), encoded by SDEG_1988.
- 2 H(+) + alpha-D-glucose 6-phosphate(2-) + Protein histidine ⇌ D-glucopyranose + Protein N(pi)-phospho-L-histidine in the intracellular. Protein-N(pai)-phosphohistidine:sugar N(pai)-phosphotransferase (EC 2.7.1.69), encoded by SDEG_0222.
- 2 H(+) + arbutin 6-phosphate + Protein histidine ⇌ hydroquinone O-beta-D-glucopyranoside + Protein N(pi)-phospho-L-histidine in the intracellular. Protein-N(pai)-phosphohistidine:sugar N(pai)-phosphotransferase (EC 2.7.1.69), encoded by SDEG_0222.
- 2 H(+) + salicin-6-phosphate + Protein histidine ⇌ salicin + Protein N(pi)-phospho-L-histidine in the intracellular. Protein-N(pai)-phosphohistidine:sugar N(pai)-phosphotransferase (EC 2.7.1.69), encoded by SDEG_0222.
- alpha-D-glucose 6-phosphate(2-) ⇌ alpha-D-glucose 1-phosphate(2-) in the intracellular. alpha-D-Glucose 1-phosphate 1,6-phosphomutase (EC 5.4.2.10, 5.4.2.2, 5.4.2.5, 5.4.2.6, 5.4.2.8), encoded by SDEG_1043.
- alpha-D-glucose 6-phosphate(2-) ⇌ beta-D-glucose 6-phosphate(2-) in the intracellular. alpha-D-Glucose 6-phosphate ketol-isomerase (EC 5.1.3.15, 5.3.1.9), encoded by SDEG_1988.
- beta-D-fructofuranose 6-phosphate(2-) ⇌ beta-D-glucose 6-phosphate(2-) in the intracellular. D-glucose-6-phosphate aldose-ketose-isomerase (EC 5.3.1.9), encoded by SDEG_1988.
- H(+) + beta-D-glucose 6-phosphate(2-) + ADP ⇌ beta-D-glucose + ATP in the intracellular. ATP:beta-D-glucose 6-phosphotransferase (EC 2.7.1.1, 2.7.1.2), encoded by SDEG_1515.
- beta-D-glucose + an oligophosphate ⇌ an oligophosphate + beta-D-glucose 6-phosphate(2-) in the intracellular. Polyphosphate:D-glucose 6-phosphotransferase (EC 2.7.1.63), encoded by SDEG_1515.
- an oligophosphate + alpha-D-glucose ⇌ an oligophosphate + alpha-D-glucose 6-phosphate(2-) in the intracellular. Polyphosphate:D-glucose 6-phosphotransferase (EC 2.7.1.63), encoded by SDEG_1515.
- H(+) + alpha-D-glucose 6-phosphate(2-) + ADP ⇌ ATP + alpha-D-glucose in the intracellular. ATP:alpha-D-glucose 6-phosphotransferase (EC 2.7.1.1, 2.7.1.2), encoded by SDEG_1515.
- H2O + alpha-D-glucose 6-phosphate(2-) ⇌ phosphate + alpha-D-glucose in the intracellular. alpha-D-Glucose 6-phosphate phosphohydrolase (EC 3.1.3.9), encoded by SDEG_1515.
- H(+) + AMP + alpha-D-glucose 6-phosphate(2-) ⇌ ADP + alpha-D-glucose in the intracellular. ADP:D-glucose 6-phosphotransferase (EC 2.7.1.147), encoded by SDEG_1515.
- H2O + arbutin 6-phosphate ⇌ hydroquinone + beta-D-glucose 6-phosphate(2-) in the intracellular. Arbutin 6-phosphate glucohydrolase (EC 3.2.1.86), encoded by SDEG_0584 or SDEG_1386 or SDEG_1407 or SDEG_1412 or SDEG_1587.
- H2O + salicin-6-phosphate ⇌ salicyl alcohol + beta-D-glucose 6-phosphate(2-) in the intracellular. Salicin 6-phosphate glucohydrolase (EC 3.2.1.86), encoded by SDEG_0584 or SDEG_1386 or SDEG_1407 or SDEG_1412 or SDEG_1587.
- H(+) + AMP + beta-D-glucose 6-phosphate(2-) ⇌ beta-D-glucose + ADP in the intracellular. ADP:D-glucose 6-phosphotransferase (EC 2.7.1.147), encoded by SDEG_1515.
- H(+) + AMP + D-fructofuranose 1,6-bisphosphate(4-) ⇌ ADP + beta-D-fructofuranose 6-phosphate(2-) in the intracellular. ADP:D-fructose-6-phosphate 1-phosphotransferase (EC 2.7.1.146), encoded by SDEG_0660 or SDEG_1095.

Genes: SDEG_0308, SDEG_0336, SDEG_0061, SDEG_0062, SDEG_1249, SDEG_1250, SDEG_1246, SDEG_1248, SDEG_0911, SDEG_1094, SDEG_1223, SDEG_0704, SDEG_0191, SDEG_0199, SDEG_0612, SDEG_1387, SDEG_1388, SDEG_1389, SDEG_1469, SDEG_1833, SDEG_1936, SDEG_0309, SDEG_0629, SDEG_1095, SDEG_0660, SDEG_0222, SDEG_1988, SDEG_1043, SDEG_1515, SDEG_1934, SDEG_0584, SDEG_1386, SDEG_1407, SDEG_1412, SDEG_1587, SDEG_1419, SDEG_0175, SDEG_1897, SDEG_0621

Subsystem: Glycolysis / Gluconeogenesis